AGORA 1.03 Bifidobacterium stercoris DSM 24849: Histidine metabolism
Organism: Bifidobacterium stercoris DSM 24849
12 reactions and 12 genes.

reaction | equation | compartment | EC | gene rule | PMID
ATPPRT: ATP phosphoribosyltransferase | ATP + 5-Phospho-alpha-D-ribose 1-diphosphate -> Diphosphate + 1-(5-Phosphoribosyl)-ATP | cytosol | 2.4.2.17 | g.239977.CDS.467 | -
PRATPP: phosphoribosyl-ATP pyrophosphatase | H2O + 1-(5-Phosphoribosyl)-ATP -> H+ + Diphosphate + 1-(5-Phosphoribosyl)-AMP | cytosol | 3.6.1.31 | g.239977.CDS.748 and g.239977.CDS.107 | -
PRAMPC: phosphoribosyl-AMP cyclohydrolase | H2O + 1-(5-Phosphoribosyl)-AMP -> 1-(5-Phosphoribosyl)-5-[(5-phosphoribosylamino)methylideneamino]imidazole-4-carboxamide | cytosol | 3.5.4.19 | g.239977.CDS.107 and g.239977.CDS.748 | -
PRMICI: 1-(5-phosphoribosyl)-5-[(5-phosphoribosylamino)methylideneamino)imidazole-4-carboxamide isomerase | 1-(5-Phosphoribosyl)-5-[(5-phosphoribosylamino)methylideneamino]imidazole-4-carboxamide <-> 5-[(5-phospho-1-deoxyribulos-1-ylamino)methylideneamino]-1-(5-phosphoribosyl)imidazole-4-carboxamide | cytosol | 5.3.1.16 | g.239977.CDS.348 | -
IG3PS: Imidazole-glycerol-3-phosphate synthase | L-glutamine + 5-[(5-phospho-1-deoxyribulos-1-ylamino)methylideneamino]-1-(5-phosphoribosyl)imidazole-4-carboxamide -> 5-Amino-1-(5-Phospho-D-ribosyl)imidazole-4-carboxamide + D-erythro-1-(Imidazol-4-yl)glycerol 3-phosphate + L-glutamate(1-) + H+ | cytosol | 2.4.2.-, 4.1.3.-, 4.3.2. | g.239977.CDS.251 and g.239977.CDS.61 | -
IGPDH: imidazoleglycerol-phosphate dehydratase | D-erythro-1-(Imidazol-4-yl)glycerol 3-phosphate -> H2O + 3-(Imidazol-4-yl)-2-oxopropyl phosphate | cytosol | 4.2.1.19 | g.239977.CDS.143 or g.239977.CDS.1652 | -
HSTPTr: Histidinol-phosphate aminotransferase (EC 2.6.1.9) | 2-Oxoglutarate + L-Histidinol phosphate <-> L-glutamate(1-) + 3-(Imidazol-4-yl)-2-oxopropyl phosphate | cytosol | 2.6.1.9 | g.239977.CDS.517 and unknown gene | -
FGLU: formimidoylglutamase | N-Formimidoyl-L-glutamate + H2O + H+ -> Formamide + L-glutamate(1-) | cytosol | 3.5.3.8 | g.239977.CDS.860 | -
HISTD: histidinol dehydrogenase | H2O + L-Histidinol + 2 NAD+ -> 3 H+ + L-histidine + 2 NADH | cytosol | 1.1.1.23 | g.239977.CDS.375 | -
HISDC: Histidine Decarboxylase | H+ + L-histidine -> CO2 + histamium | cytosol | 4.1.1.22, 4.1.1.28 | g.239977.CDS.1802 | -
HISTDOX: L-histidinol:NAD+ oxidoreductase | L-Histidinol + NAD+ <-> H+ + L-Histidinal + NADH | cytosol | - | g.239977.CDS.375 or g.239977.CDS.375 | -
HISTLOX: L-histidinal:NAD+ oxidoreductase | H2O + L-Histidinal + NAD+ -> 2 H+ + L-histidine + NADH | cytosol | - | g.239977.CDS.375 or g.239977.CDS.375 | -